Pathway: Metabolic pathways - Sinocyclocheilus grahami (golden-line barbel) (part 3 of 14)
KEGG pathway sgh01100
Organism: Sinocyclocheilus grahami (golden-line barbel) (Eukaryotes > Animals > Fishes > Cypriniformes)
Derived from the reference map by orthology, which does not show that the pathway is active here.

## Gluconeogenesis, oxaloacetate => fructose-6P (module M00003, complete in this genome)
Step 7: Glycerone phosphate + D-Glyceraldehyde 3-phosphate <=> D-Fructose 1,6-bisphosphate. Reaction R01068 (aldob, aldoab, 107581735, 107581922, aldoca, 107587231, 107588335), as in step 4 of module M00001.
Step 8: D-Fructose 1,6-bisphosphate <=> D-Fructose 6-phosphate. D-Fructose 1,6-bisphosphate + H2O <=> D-Fructose 6-phosphate + Orthophosphate (R00762, EC 3.1.3.11). Catalysed by fructose-1,6-bisphosphatase I: 107557612, fbp1a (107557613), 107558021, 107558028, 107596168, 107596723.

## N-glycan biosynthesis, complex type (module M00075, complete in this genome)
Step 1: (GlcNAc)3 (Man)5 (Asn)1 <=> (GlcNAc)3 (Man)3 (Asn)1. G00013 + 2 H2O <=> G00014 + 2 alpha-D-Mannose (R05984, EC 3.2.1.114). Catalysed by alpha-mannosidase II: man2a1 (107564047), 107564609, 107581805, 107603169.
Step 2: (GlcNAc)3 (Man)3 (Asn)1 <=> (GlcNAc)4 (Man)3 (Asn)1. UDP-N-acetyl-D-glucosamine + G00014 <=> UDP + G00015 (R05985, EC 2.4.1.143). Catalysed by alpha-1,6-mannosyl-glycoprotein beta-1,2-N-acetylglucosaminyltransferase: mgat2 (107557011), 107559114, 107564584, 107568220.
Step 3: (GlcNAc)4 (Man)3 (Asn)1 <=> (GlcNAc)5 (Man)3 (Asn)1. UDP-N-acetyl-D-glucosamine + G00015 <=> UDP + G00019 (R05986, EC 2.4.1.144). Catalysed by beta-1,4-mannosyl-glycoprotein beta-1,4-N-acetylglucosaminyltransferase: 107554701, 107575428, 107580620, mgat3a (107602307).
Step 4: From the product of step 2: (GlcNAc)4 (Man)3 (Asn)1 <=> (GlcNAc)5 (Man)3 (Asn)1. UDP-N-acetyl-D-glucosamine + G00015 <=> UDP + G00020 (R05987, EC 2.4.1.145). Catalysed by alpha-1,3-mannosylglycoprotein beta-1,4-N-acetylglucosaminyltransferase A/B: 107550986, mgat4a (107551079), mgat4b (107554669), 107594900, 107594937, 107602876.
Step 5: (GlcNAc)5 (Man)3 (Asn)1 <=> (GlcNAc)6 (Man)3 (Asn)1. UDP-N-acetyl-D-glucosamine + G00020 <=> UDP + G00021 (R05991, EC 2.4.1.155). Catalysed by alpha-1,3(6)-mannosylglycoprotein beta-1,6-N-acetyl-glucosaminyltransferase: 107586987, mgat5 (107593035); mannosyl alpha-1,6-glycoprotein beta-1,6-N-acetyl-glucosaminyltransferase, isozyme B: mgat5b (107562046).
Step 6: (GlcNAc)6 (Man)3 (Asn)1 <=> (GlcNAc)7 (Man)3 (Asn)1. UDP-N-acetyl-D-glucosamine + G00021 <=> UDP + G00022 (R05992, EC 2.4.1.201). Catalysed by alpha-1,3-mannosylglycoprotein beta-1,4-N-acetylglucosaminyltransferase C: mgat4c (107553950), 107554219, 107566074, 107583810.
Step 7: From the product of step 2: (GlcNAc)4 (Man)3 (Asn)1 <=> Core fucose. GDP-L-fucose + G00015 <=> GDP + Core fucose (R05988, EC 2.4.1.68). Catalysed by glycoprotein 6-alpha-L-fucosyltransferase: 107548413, 107553275, fut8b (107559123), 107592788.
Step 8: Core fucose <=> (Gal)2 (GlcNAc)4 (LFuc)1 (Man)3 (Asn)1. 2 UDP-D-galactose + Core fucose <=> 2 UDP + G00017 (R05989, EC 2.4.1.38). Catalysed by beta-1,4-galactosyltransferase 1: 107557953, 107562374, 107565367, 107587100; beta-1,4-galactosyltransferase 2: 107557142, 107599894; beta-1,4-galactosyltransferase 3: 107560945, 107592109, 107593408, 107600525.
Step 9: (Gal)2 (GlcNAc)4 (LFuc)1 (Man)3 (Asn)1 <=> DS 3. 2 CMP-N-acetylneuraminate + G00017 <=> 2 CMP + DS 3 (R05990, EC 2.4.3.1). Catalysed by beta-galactoside alpha-2,6-sialyltransferase (sialyltransferase 1): 107557092, 107590095.

## Adenine ribonucleotide degradation, AMP => Urate (module M00958, complete in this genome)
Step 1: AMP <=> IMP. AMP + H2O <=> IMP + Ammonia (R00181, EC 3.5.4.6). Catalysed by AMP deaminase: ampd2b (107550495), ampd3a (107553012), 107569657, 107571172, 107583806, 107591850, ampd1 (107598968).
Step 2: IMP <=> Inosine. IMP + H2O <=> Inosine + Orthophosphate (R01126, EC 3.1.3.5). Catalysed by 5'-nucleotidase: 107549276, 107549510, nt5c2l1 (107555525), 107556379, 107565201, 107567439, 107568788, 107578431, 107585323, 107585516, nt5c1ab (107586877), 107588591, 107588705, nt5m (107595656), 107602759; 5'-nucleotidase: nt5e (107554926), 107562347.
Step 3: From the substrate of step 1: AMP <=> Adenosine. AMP + H2O <=> Adenosine + Orthophosphate (R00183, EC 3.1.3.5). Catalysed by 5'-nucleotidase: 107549276, 107549510, nt5c2l1, 107556379, 107565201, 107567439, 107568788, 107578431, 107585323, 107585516, nt5c1ab, 107588591, 107588705, nt5m, 107602759; 5'-nucleotidase: nt5e, 107562347.
Step 4: Adenosine <=> Inosine. Adenosine + H2O <=> Inosine + Ammonia (R01560, EC 3.5.4.4). Catalysed by adenosine deaminase: 107564650, ada (107574722); purine-nucleoside/S-methyl-5'-thioadenosine phosphorylase / adenosine deaminase: 107551973, 107561313; adenosine deaminase CECR1: 107572575, ada2a (107576534), 107581132, ada2b (107583967).
Step 5: Inosine <=> Hypoxanthine. Inosine + Orthophosphate <=> Hypoxanthine + alpha-D-Ribose 1-phosphate (R01863, EC 2.4.2.1). Catalysed by purine-nucleoside phosphorylase: 107549813, 107552735, 107552818, 107556080, 107559547, pnp5a (107569603), 107570765, 107574318, 107577913, pnp6 (107583737), pnp4b (107588484); purine-nucleoside/S-methyl-5'-thioadenosine phosphorylase / adenosine deaminase: 107551973, 107561313.
Step 6: Hypoxanthine <=> Xanthine. Hypoxanthine + NAD+ + H2O <=> Xanthine + NADH + H+ (R01768, EC 1.17.1.4). Catalysed by xanthine dehydrogenase/oxidase: xdh (107592779), 107594783. Alternatively: Hypoxanthine + Oxygen + H2O <=> Xanthine + Hydrogen peroxide (R01769, EC 1.17.3.2). Catalysed by xanthine dehydrogenase/oxidase: xdh, 107594783.
Step 7: Xanthine <=> Urate. Xanthine + NAD+ + H2O <=> Urate + NADH + H+ (R02103, EC 1.17.1.4). Catalysed by xanthine dehydrogenase/oxidase: xdh, 107594783. Alternatively: Xanthine + H2O + Oxygen <=> Urate + Hydrogen peroxide (R02107, EC 1.17.3.2). Catalysed by xanthine dehydrogenase/oxidase: xdh, 107594783.

## Deoxyribonucleotide biosynthesis, ADP/GDP/CDP/UDP => dATP/dGTP/dCTP/dUTP (module M00053, complete in this genome)
Step 1: ADP <=> dADP. dADP + Thioredoxin disulfide + H2O <=> Thioredoxin + ADP (R02017, EC 1.17.4.1). Catalysed by ribonucleoside-diphosphate reductase subunit M1: 107557082, 107590092; ribonucleoside-diphosphate reductase subunit M2: 107549099, 107556385, 107565196, 107602598.
Step 2: dADP <=> dATP. ATP + dADP <=> ADP + dATP (R01137, EC 2.7.4.6). Catalysed by nucleoside-diphosphate kinase: 107548663, nme4 (107553633), 107558983, nme6 (107561929), nme3 (107567334), nme2b.1 (107573071), 107574626, 107580790, nme6 (107589089), 107590639; adenylate/nucleoside-diphosphate kinase: ak9 (107555626).
Step 3: New starting compound: GDP <=> dGDP. dGDP + Thioredoxin disulfide + H2O <=> GDP + Thioredoxin (R02019, EC 1.17.4.1). Catalysed by ribonucleoside-diphosphate reductase subunit M1: 107557082, 107590092; ribonucleoside-diphosphate reductase subunit M2: 107549099, 107556385, 107565196, 107602598.
Step 4: dGDP <=> dGTP. ATP + dGDP <=> ADP + dGTP (R01857, EC 2.7.4.6). Catalysed by nucleoside-diphosphate kinase: 107548663, nme4, 107558983, nme6, nme3, nme2b.1, 107574626, 107580790, 107590639; adenylate/nucleoside-diphosphate kinase: ak9.
Step 5: New starting compound: CDP <=> dCDP. dCDP + Thioredoxin disulfide + H2O <=> Thioredoxin + CDP (R02024, EC 1.17.4.1). Catalysed by ribonucleoside-diphosphate reductase subunit M1: 107557082, 107590092; ribonucleoside-diphosphate reductase subunit M2: 107549099, 107556385, 107565196, 107602598.
Step 6: dCDP <=> dCTP. ATP + dCDP <=> ADP + dCTP (R02326, EC 2.7.4.6). Catalysed by nucleoside-diphosphate kinase: 107548663, nme4, 107558983, nme6, nme3, nme2b.1, 107574626, 107580790, 107590639; adenylate/nucleoside-diphosphate kinase: ak9.
Step 7: New starting compound: UDP <=> dUDP. dUDP + Thioredoxin disulfide + H2O <=> Thioredoxin + UDP (R02018, EC 1.17.4.1). Catalysed by ribonucleoside-diphosphate reductase subunit M1: 107557082, 107590092; ribonucleoside-diphosphate reductase subunit M2: 107549099, 107556385, 107565196, 107602598.
Step 8: dUDP <=> dUTP. ATP + dUDP <=> ADP + dUTP (R02331, EC 2.7.4.6). Catalysed by nucleoside-diphosphate kinase: 107548663, nme4, 107558983, nme6, nme3, nme2b.1, 107574626, 107580790, 107590639; adenylate/nucleoside-diphosphate kinase: ak9.

## Glucuronate pathway (uronate pathway) (module M00014, complete in this genome)
Step 1: UDP-glucose <=> UDP-glucuronate. UDP-glucose + H2O + 2 NAD+ <=> UDP-glucuronate + 2 NADH + 2 H+ (R00286, EC 1.1.1.22). Catalysed by UDPglucose 6-dehydrogenase: ugdh (107548307).
Step 2: UDP-glucuronate <=> beta-D-Glucuronoside. UDP-glucuronate + ROH <=> UDP + beta-D-Glucuronoside (R01383, EC 2.4.1.17). Catalysed by glucuronosyltransferase: 107548539, 107552046, 107555941, 107556030, 107556031, 107556441, ugt5d1 (107557224), 107558044, 107558046, 107564400, 107572263, 107572565, 107581545, 107594390.
Step 3: beta-D-Glucuronoside <=> D-Glucuronate. H2O + beta-D-Glucuronoside <=> D-Glucuronate + Alcohol (R01478, EC 3.2.1.31). Catalysed by beta-glucuronidase: gusb (107563433), 107591494; klotho: 107577734, 107589796.
Step 4: D-Glucuronate <=> L-Gulonate. L-Gulonate + NADP+ <=> D-Glucuronate + NADPH + H+ (R01481, EC 1.1.1.2). Catalysed by alcohol dehydrogenase (NADP+): 107551020, akr1a1b (107594612), 107602015.
Step 5: L-Gulonate <=> 3-Dehydro-L-gulonate. L-Gulonate + NAD+ <=> 3-Dehydro-L-gulonate + NADH + H+ (R02640, EC 1.1.1.45). Catalysed by L-gulonate 3-dehydrogenase: cryl1 (107569147), 107597421.
Step 6: 3-Dehydro-L-gulonate <=> L-Xylulose. Reaction R01905. No gene is listed for this step.
Step 7: L-Xylulose <=> Xylitol. Xylitol + NADP+ <=> L-Xylulose + NADPH + H+ (R01904, EC 1.1.1.10). Catalysed by L-xylulose reductase: dcxr (107562005).
Step 8: Xylitol <=> D-Xylulose. Xylitol + NAD+ <=> D-Xylulose + NADH + H+ (R01896, EC 1.1.1.14). Catalysed by L-iditol 2-dehydrogenase: 107585997, 107595113.
Step 9: D-Xylulose <=> D-Xylulose 5-phosphate. ATP + D-Xylulose <=> ADP + D-Xylulose 5-phosphate (R01639, EC 2.7.1.17). Catalysed by xylulokinase: xylb (107554370).

## Heparan sulfate degradation (module M00078, complete in this genome)
Step 1: Heparan sulfate <=> (GlcA)2 (GlcN)1 (GlcNAc)1 (LIdoA)1 (S)4. Heparan sulfate + H2O <=> Heparan sulfate + G13034 (R07811, EC 3.2.1.166, 3.2.1.-). Catalysed by heparanase: hpse (107589237), 107591750; heparanase 2: 107586094, hpse2 (107601035).
Step 2: (GlcA)2 (GlcN)1 (GlcNAc)1 (LIdoA)1 (S)4 <=> (GlcA)2 (GlcN)1 (GlcNAc)1 (LIdoA)1 (S)3. G13034 + H2O <=> G13035 + Sulfate (R07812, EC 3.1.6.13). Catalysed by iduronate 2-sulfatase: 107588358.
Step 3: (GlcA)2 (GlcN)1 (GlcNAc)1 (LIdoA)1 (S)3 <=> (GlcA)2 (GlcN)1 (GlcNAc)1 (S)3. G13035 + H2O <=> G13036 + L-Iduronic acid (R07813, EC 3.2.1.76). Catalysed by L-iduronidase: idua (107572256).
Step 4: (GlcA)2 (GlcN)1 (GlcNAc)1 (S)3 <=> (GlcA)2 (GlcN)1 (GlcNAc)1 (S)2. G13036 + H2O <=> G13037 + Sulfate (R07814, EC 3.10.1.1). Catalysed by N-sulfoglucosamine sulfohydrolase: sgsh (107586947), 107593085.
Step 5: (GlcA)2 (GlcN)1 (GlcNAc)1 (S)2 <=> (GlcA)2 (GlcNAc)2 (S)2. Acetyl-CoA + G13037 <=> CoA + G13038 (R07815, EC 2.3.1.78). Catalysed by heparan-alpha-glucosaminide N-acetyltransferase: 107559314, 107562920, 107565475, 107601802.
Step 6: (GlcA)2 (GlcNAc)2 (S)2 <=> (GlcA)2 (GlcNAc)1 (S)2. G13038 + H2O <=> G13039 + N-Acetyl-D-glucosamine (R07816, EC 3.2.1.50). Catalysed by alpha-N-acetylglucosaminidase: naglu (107554274), 107599687.
Step 7: (GlcA)2 (GlcNAc)1 (S)2 <=> (GlcA)2 (GlcNAc)1 (S)1. Reaction R07817. No gene is listed for this step.
Step 8: (GlcA)2 (GlcNAc)1 (S)1 <=> (GlcA)1 (GlcNAc)1 (S)1. G13040 + H2O <=> G09660 + D-Glucuronate (R07818, EC 3.2.1.31). Catalysed by beta-glucuronidase: gusb, 107591494.
Step 9: (GlcA)1 (GlcNAc)1 (S)1 <=> (GlcA)1 (GlcNAc)1. G09660 + H2O <=> G02632 + Sulfate (R07819, EC 3.1.6.14). Catalysed by N-acetylglucosamine-6-sulfatase: 107554517, 107579236, 107579806, 107581073, gnsa (107583955), 107589010.

## beta-Oxidation, peroxisome, VLCFA (module M00861, complete in this genome)
Step 1: (6Z,9Z,12Z,15Z,18Z,21Z)-Tetracosahexaenoyl-CoA => (2E,6Z,9Z,12Z,15Z,18Z,21Z)-Tetracosaheptaenoyl-CoA. (6Z,9Z,12Z,15Z,18Z,21Z)-Tetracosahexaenoyl-CoA + Oxygen <=> (2E,6Z,9Z,12Z,15Z,18Z,21Z)-Tetracosaheptaenoyl-CoA + Hydrogen peroxide (R07934, EC 1.3.3.6). Catalysed by acyl-CoA oxidase: acox1, acox3.
Step 2: (2E,6Z,9Z,12Z,15Z,18Z,21Z)-Tetracosaheptaenoyl-CoA => (3R,6Z,9Z,12Z,15Z,18Z,21Z)-3-Hydroxytetracosahexaenoyl-CoA. (3R,6Z,9Z,12Z,15Z,18Z,21Z)-3-Hydroxytetracosahexaenoyl-CoA <=> (2E,6Z,9Z,12Z,15Z,18Z,21Z)-Tetracosaheptaenoyl-CoA + H2O (R07935, EC 4.2.1.119). Catalysed by (3R)-3-hydroxyacyl-CoA dehydrogenase / 3a,7a,12a-trihydroxy-5b-cholest-24-enoyl-CoA hydratase / enoyl-CoA hydratase 2: hsd17b4 (107571774).
Step 3: (3R,6Z,9Z,12Z,15Z,18Z,21Z)-3-Hydroxytetracosahexaenoyl-CoA => (6Z,9Z,12Z,15Z,18Z,21Z)-3-Oxotetracosahexaenoyl-CoA. (3R,6Z,9Z,12Z,15Z,18Z,21Z)-3-Hydroxytetracosahexaenoyl-CoA + NAD+ <=> (6Z,9Z,12Z,15Z,18Z,21Z)-3-Oxotetracosahexaenoyl-CoA + NADH + H+ (R07936, EC 1.1.1.-). Catalysed by (3R)-3-hydroxyacyl-CoA dehydrogenase / 3a,7a,12a-trihydroxy-5b-cholest-24-enoyl-CoA hydratase / enoyl-CoA hydratase 2: hsd17b4.
Step 4: (6Z,9Z,12Z,15Z,18Z,21Z)-3-Oxotetracosahexaenoyl-CoA => (4Z,7Z,10Z,13Z,16Z,19Z)-Docosahexaenoyl-CoA. (4Z,7Z,10Z,13Z,16Z,19Z)-Docosahexaenoyl-CoA + Acetyl-CoA <=> CoA + (6Z,9Z,12Z,15Z,18Z,21Z)-3-Oxotetracosahexaenoyl-CoA (R07937, EC 2.3.1.16, 2.3.1.176). Catalysed by acetyl-CoA acyltransferase 1: 107576177, acaa1; sterol carrier protein 2: scp2a (107593851).
Step 5: New starting compound: (6Z,9Z,12Z,15Z,18Z)-Tetracosapentaenoyl-CoA => (2E,6Z,9Z,12Z,15Z,18Z)-Tetracosahexaenoyl-CoA. (6Z,9Z,12Z,15Z,18Z)-Tetracosapentaenoyl-CoA + Oxygen <=> (2E,6Z,9Z,12Z,15Z,18Z)-Tetracosahexaenoyl-CoA + Hydrogen peroxide (R07950, EC 1.3.3.6). Catalysed by acyl-CoA oxidase: acox1, acox3.
Step 6: (2E,6Z,9Z,12Z,15Z,18Z)-Tetracosahexaenoyl-CoA => (3R,6Z,9Z,12Z,15Z,18Z)-3-Hydroxytetracosapentaenoyl-CoA. (3R,6Z,9Z,12Z,15Z,18Z)-3-Hydroxytetracosapentaenoyl-CoA <=> (2E,6Z,9Z,12Z,15Z,18Z)-Tetracosahexaenoyl-CoA + H2O (R07951, EC 4.2.1.119). Catalysed by (3R)-3-hydroxyacyl-CoA dehydrogenase / 3a,7a,12a-trihydroxy-5b-cholest-24-enoyl-CoA hydratase / enoyl-CoA hydratase 2: hsd17b4.
Step 7: (3R,6Z,9Z,12Z,15Z,18Z)-3-Hydroxytetracosapentaenoyl-CoA => (6Z,9Z,12Z,15Z,18Z)-3-Oxotetracosapentaenoyl-CoA. (3R,6Z,9Z,12Z,15Z,18Z)-3-Hydroxytetracosapentaenoyl-CoA + NAD+ <=> (6Z,9Z,12Z,15Z,18Z)-3-Oxotetracosapentaenoyl-CoA + NADH + H+ (R07952, EC 1.1.1.-). Catalysed by (3R)-3-hydroxyacyl-CoA dehydrogenase / 3a,7a,12a-trihydroxy-5b-cholest-24-enoyl-CoA hydratase / enoyl-CoA hydratase 2: hsd17b4.
Step 8: (6Z,9Z,12Z,15Z,18Z)-3-Oxotetracosapentaenoyl-CoA => (4Z,7Z,10Z,13Z,16Z)-Docosapentaenoyl-CoA. (4Z,7Z,10Z,13Z,16Z)-Docosapentaenoyl-CoA + Acetyl-CoA <=> CoA + (6Z,9Z,12Z,15Z,18Z)-3-Oxotetracosapentaenoyl-CoA (R07953, EC 2.3.1.16, 2.3.1.176). Catalysed by acetyl-CoA acyltransferase 1: 107576177, acaa1; sterol carrier protein 2: scp2a.

## Heme biosynthesis, animals and fungi, glycine => heme (module M00868, complete in this genome)
Step 1: Glycine <=> 5-Aminolevulinate. Succinyl-CoA + Glycine <=> 5-Aminolevulinate + CoA + CO2 (R00830, EC 2.3.1.37). Catalysed by 5-aminolevulinate synthase: 107549233, 107555603, alas1 (107571510), 107577143.
Step 2: 5-Aminolevulinate <=> Porphobilinogen. 2 5-Aminolevulinate <=> Porphobilinogen + 2 H2O (R00036, EC 4.2.1.24). Catalysed by porphobilinogen synthase: 107559740, alad (107596028).
Step 3: Porphobilinogen <=> Hydroxymethylbilane. 4 Porphobilinogen + H2O <=> Hydroxymethylbilane + 4 Ammonia (R00084, EC 2.5.1.61). Catalysed by hydroxymethylbilane synthase: 107585552, 107587344, hmbsa (107597563).
Step 4: Hydroxymethylbilane <=> Uroporphyrinogen III. Hydroxymethylbilane <=> Uroporphyrinogen III + H2O (R03165, EC 4.2.1.75). Catalysed by uroporphyrinogen-III synthase: uros (107597783).
Step 5: Uroporphyrinogen III <=> Coproporphyrinogen III. Uroporphyrinogen III <=> Coproporphyrinogen III + 4 CO2 (R03197, EC 4.1.1.37). Catalysed by uroporphyrinogen decarboxylase: urod (107586459), 107602521.
Step 6: Coproporphyrinogen III <=> Protoporphyrinogen IX. Coproporphyrinogen III + Oxygen <=> Protoporphyrinogen IX + 2 CO2 + 2 H2O (R03220, EC 1.3.3.3). Catalysed by coproporphyrinogen III oxidase: 107550392, 107585846.
Step 7: Protoporphyrinogen IX <=> Protoporphyrin. Protoporphyrinogen IX + 3 Oxygen <=> Protoporphyrin + 3 Hydrogen peroxide (R03222, EC 1.3.3.4). Catalysed by protoporphyrinogen/coproporphyrinogen III oxidase: ppox (107600487).
Step 8: Protoporphyrin <=> Heme. Protoporphyrin + Fe2+ <=> Heme + 2 H+ (R00310, EC 4.98.1.1). Catalysed by protoporphyrin/coproporphyrin ferrochelatase: fech (107566523).

## Tryptophan metabolism, tryptophan => kynurenine => 2-aminomuconate (module M00038, complete in this genome)
Step 1: L-Tryptophan <=> L-Formylkynurenine. L-Tryptophan + Oxygen <=> L-Formylkynurenine (R00678, EC 1.13.11.11, 1.13.11.52). Catalysed by tryptophan 2,3-dioxygenase: tdo2b (107551803), 107562824, 107567330, 107573507; indoleamine 2,3-dioxygenase: ido1 (107553133), 107575786.
Step 2: L-Formylkynurenine <=> L-Kynurenine. L-Formylkynurenine + H2O <=> Formate + L-Kynurenine (R01959, EC 3.5.1.9). Catalysed by arylformamidase: afmid (107564564).
Step 3: L-Kynurenine <=> 3-Hydroxy-L-kynurenine. L-Kynurenine + Oxygen + NADPH + H+ <=> 3-Hydroxy-L-kynurenine + NADP+ + H2O (R01960, EC 1.14.13.9). Catalysed by kynurenine 3-monooxygenase: kmo (107549141).
Step 4: 3-Hydroxy-L-kynurenine <=> 3-Hydroxyanthranilate. 3-Hydroxy-L-kynurenine + H2O <=> 3-Hydroxyanthranilate + L-Alanine (R02668, EC 3.7.1.3). Catalysed by kynureninase: 107579099.
Step 5: 3-Hydroxyanthranilate <=> 2-Amino-3-carboxymuconate semialdehyde. 3-Hydroxyanthranilate + Oxygen <=> 2-Amino-3-carboxymuconate semialdehyde (R02665, EC 1.13.11.6). Catalysed by 3-hydroxyanthranilate 3,4-dioxygenase: 107586504, haao (107590002).
Step 6: 2-Amino-3-carboxymuconate semialdehyde <=> 2-Aminomuconate semialdehyde. 2-Amino-3-carboxymuconate semialdehyde <=> 2-Aminomuconate semialdehyde + CO2 (R04323, EC 4.1.1.45). Catalysed by aminocarboxymuconate-semialdehyde decarboxylase: acmsd (107555032), 107555338.
Step 7: 2-Aminomuconate semialdehyde <=> 2-Aminomuconate. 2-Aminomuconate semialdehyde + NAD+ + H2O <=> 2-Aminomuconate + H+ + NADH (R03889, EC 1.2.1.32). Catalysed by aminomuconate-semialdehyde dehydrogenase: aldh8a1 (107549037), 107579401.

## C5 isoprenoid biosynthesis, mevalonate pathway (module M00095, complete in this genome)
Step 1: Acetyl-CoA <=> Acetoacetyl-CoA. Reaction R00238 (107549121, 107565255, acat1, 107601581, acaa2, 107550362, hadhb, 107576177, acaa1), as in step 28 of module M00087.
Step 2: Acetoacetyl-CoA + Acetyl-CoA <=> (S)-3-Hydroxy-3-methylglutaryl-CoA. (S)-3-Hydroxy-3-methylglutaryl-CoA + CoA <=> Acetyl-CoA + H2O + Acetoacetyl-CoA (R01978, EC 2.3.3.10). Catalysed by hydroxymethylglutaryl-CoA synthase: hmgcs1 (107568653).
Step 3: (S)-3-Hydroxy-3-methylglutaryl-CoA <=> (R)-Mevalonate. (R)-Mevalonate + CoA + 2 NADP+ <=> (S)-3-Hydroxy-3-methylglutaryl-CoA + 2 NADPH + 2 H+ (R02082, EC 1.1.1.34). Catalysed by hydroxymethylglutaryl-CoA reductase (NADPH): 107555490, hmgcrb (107568540), 107585692, 107587518.
Step 4: (R)-Mevalonate <=> (R)-5-Phosphomevalonate. ATP + (R)-Mevalonate <=> ADP + (R)-5-Phosphomevalonate (R02245, EC 2.7.1.36). Catalysed by mevalonate kinase: mvk (107597338).
Step 5: (R)-5-Phosphomevalonate <=> (R)-5-Diphosphomevalonate. ATP + (R)-5-Phosphomevalonate <=> ADP + (R)-5-Diphosphomevalonate (R03245, EC 2.7.4.2). Catalysed by phosphomevalonate kinase: pmvk (107551729), 107581753.
Step 6: (R)-5-Diphosphomevalonate <=> Isopentenyl diphosphate. ATP + (R)-5-Diphosphomevalonate <=> ADP + Orthophosphate + Isopentenyl diphosphate + CO2 (R01121, EC 4.1.1.33). Catalysed by diphosphomevalonate decarboxylase: mvda (107550116).
Step 7: Isopentenyl diphosphate <=> Dimethylallyl diphosphate (R01123, EC 5.3.3.2). Catalysed by isopentenyl-diphosphate Delta-isomerase: idi1 (107588045), 107600144.

## Purine degradation, xanthine => urea (module M00546, complete in this genome)
Step 1: Xanthine <=> Urate. Reaction R02103 (xdh, 107594783), as in step 7 of module M00958. Alternatively: Reaction R02107 (xdh, 107594783), as in step 7 of module M00958.
Step 2: Urate <=> 5-Hydroxyisourate. Urate + Oxygen + H2O <=> 5-Hydroxyisourate + Hydrogen peroxide (R02106, EC 1.7.3.3). Catalysed by urate oxidase: 107560424.
Step 3: 5-Hydroxyisourate <=> 5-Hydroxy-2-oxo-4-ureido-2,5-dihydro-1H-imidazole-5-carboxylate. 5-Hydroxyisourate + H2O <=> 5-Hydroxy-2-oxo-4-ureido-2,5-dihydro-1H-imidazole-5-carboxylate (R06601, EC 3.5.2.17). Catalysed by 5-hydroxyisourate hydrolase: uraha (107550123), urahb (107559139).
Step 4: 5-Hydroxy-2-oxo-4-ureido-2,5-dihydro-1H-imidazole-5-carboxylate <=> (S)-Allantoin. 5-Hydroxy-2-oxo-4-ureido-2,5-dihydro-1H-imidazole-5-carboxylate <=> (S)-Allantoin + CO2 (R06604, EC 4.1.1.97). Catalysed by 2-oxo-4-hydroxy-4-carboxy-5-ureidoimidazoline decarboxylase: 107580124, urad (107585022).
Step 5: (S)-Allantoin <=> Allantoate. (S)-Allantoin + H2O <=> Allantoate (R02425, EC 3.5.2.5). Catalysed by allantoinase: 107552265.
Step 6: Allantoate <=> Urea. Allantoate + H2O <=> (S)-Ureidoglycolate + Urea (R02422, EC 3.5.3.4). Catalysed by allantoicase: 107602855.

## Steroid hormone biosynthesis, cholesterol => pregnenolone => progesterone (module M00107, complete in this genome)
Step 1: Cholesterol <=> 20alpha-Hydroxycholesterol. Cholesterol + Oxygen + 2 H+ + 2 Reduced adrenal ferredoxin <=> 20alpha-Hydroxycholesterol + H2O + 2 Oxidized adrenal ferredoxin (R01454, EC 1.14.15.6). Catalysed by cholesterol monooxygenase (side-chain-cleaving): 107589342.
Step 2: 20alpha-Hydroxycholesterol <=> 20alpha,22beta-Dihydroxycholesterol. 20alpha-Hydroxycholesterol + Oxygen + 2 Reduced adrenal ferredoxin + 2 H+ <=> 20alpha,22beta-Dihydroxycholesterol + H2O + 2 Oxidized adrenal ferredoxin (R04854, EC 1.14.15.6). Catalysed by cholesterol monooxygenase (side-chain-cleaving): 107589342.
Step 3: From the substrate of step 1: Cholesterol <=> 22(R)-Hydroxycholesterol. Cholesterol + Oxygen + 2 Reduced adrenal ferredoxin + 2 H+ <=> 22(R)-Hydroxycholesterol + H2O + 2 Oxidized adrenal ferredoxin (R02723, EC 1.14.15.6). Catalysed by cholesterol monooxygenase (side-chain-cleaving): 107589342.
Step 4: 22(R)-Hydroxycholesterol <=> 20alpha,22beta-Dihydroxycholesterol. 22(R)-Hydroxycholesterol + Oxygen + 2 Reduced adrenal ferredoxin + 2 H+ <=> 20alpha,22beta-Dihydroxycholesterol + H2O + 2 Oxidized adrenal ferredoxin (R04855, EC 1.14.15.6). Catalysed by cholesterol monooxygenase (side-chain-cleaving): 107589342.
Step 5: 20alpha,22beta-Dihydroxycholesterol <=> Pregnenolone. 20alpha,22beta-Dihydroxycholesterol + Oxygen + 2 Reduced adrenal ferredoxin + 2 H+ <=> 4-Methylpentanal + Pregnenolone + 2 H2O + 2 Oxidized adrenal ferredoxin (R03933, EC 1.14.15.6). Catalysed by cholesterol monooxygenase (side-chain-cleaving): 107589342.
Step 6: Pregnenolone <=> Progesterone. Pregnenolone + NAD+ <=> Progesterone + NADH + H+ (R02216, EC 1.1.1.145, 5.3.3.1). Catalysed by 3beta-hydroxy-Delta5-steroid dehydrogenase / steroid Delta-isomerase: 107569293.

## C19/C18-Steroid hormone biosynthesis, pregnenolone => androstenedione => estrone (module M00110, complete in this genome)
Step 1: Pregnenolone <=> 17alpha-Hydroxypregnenolone. Pregnenolone + [Reduced NADPH---hemoprotein reductase] + Oxygen <=> 17alpha-Hydroxypregnenolone + [Oxidized NADPH---hemoprotein reductase] + H2O (R03783, EC 1.14.14.19). Catalysed by steroid 17alpha-monooxygenase / 17alpha-hydroxyprogesterone deacetylase: cyp17a2 (107574436), 107588661.
Step 2: 17alpha-Hydroxypregnenolone <=> Dehydroepiandrosterone. 17alpha-Hydroxypregnenolone + [Reduced NADPH---hemoprotein reductase] + Oxygen <=> Dehydroepiandrosterone + Acetate + [Oxidized NADPH---hemoprotein reductase] + H2O (R08517, EC 1.14.14.32). Catalysed by steroid 17alpha-monooxygenase / 17alpha-hydroxyprogesterone deacetylase: cyp17a2, 107588661.
Step 3: Dehydroepiandrosterone <=> Androstenedione. Dehydroepiandrosterone + NAD+ <=> Androstenedione + NADH + H+ (R01837, EC 1.1.1.145, 5.3.3.1). Catalysed by 3beta-hydroxy-Delta5-steroid dehydrogenase / steroid Delta-isomerase: 107569293.
Step 4: Androstenedione <=> 19-Hydroxyandrost-4-ene-3,17-dione. Androstenedione + [Reduced NADPH---hemoprotein reductase] + Oxygen <=> 19-Hydroxyandrost-4-ene-3,17-dione + [Oxidized NADPH---hemoprotein reductase] + H2O (R01840, EC 1.14.14.14). Catalysed by aromatase: cyp19a1b (107571340), cyp19a1a (107588541).
Step 5: 19-Hydroxyandrost-4-ene-3,17-dione <=> 19-Oxoandrost-4-ene-3,17-dione. 19-Hydroxyandrost-4-ene-3,17-dione + [Reduced NADPH---hemoprotein reductase] + Oxygen <=> 19-Oxoandrost-4-ene-3,17-dione + [Oxidized NADPH---hemoprotein reductase] + 2 H2O (R04759, EC 1.14.14.14). Catalysed by aromatase: cyp19a1b, cyp19a1a.
Step 6: 19-Oxoandrost-4-ene-3,17-dione <=> Estrone. 19-Oxoandrost-4-ene-3,17-dione + Oxygen + [Reduced NADPH---hemoprotein reductase] <=> Estrone + Formate + [Oxidized NADPH---hemoprotein reductase] + H2O (R02351, EC 1.14.14.14). Catalysed by aromatase: cyp19a1b, cyp19a1a.

## Ubiquinone biosynthesis, eukaryotes, 4-hydroxybenzoate + polyprenyl-PP => ubiquinone (module M00128, complete in this genome)
Step 1: 4-Hydroxybenzoate + all-trans-Polyprenyl diphosphate <=> 4-Hydroxy-3-polyprenylbenzoate. all-trans-Polyprenyl diphosphate + 4-Hydroxybenzoate <=> 4-Hydroxy-3-polyprenylbenzoate + Diphosphate (R05000, EC 2.5.1.39). Catalysed by 4-hydroxybenzoate polyprenyltransferase: 107567138, coq2 (107587489).
Step 2: 4-Hydroxy-3-polyprenylbenzoate <=> 3,4-Dihydroxy-5-polyprenylbenzoate. 4-Hydroxy-3-polyprenylbenzoate + 2 Reduced [2Fe-2S] ferredoxin + Oxygen + 2 H+ <=> 3,4-Dihydroxy-5-polyprenylbenzoate + 2 Oxidized [2Fe-2S] ferredoxin + H2O (R08770, EC 1.14.15.45). Catalysed by 4-hydroxy-3-polyprenylbenzoate 5-hydroxylase / 2-methoxy-6-polyprenylphenol 4-hydroxylase: 107559892.
Step 3: 3,4-Dihydroxy-5-polyprenylbenzoate <=> 3-Methoxy-4-hydroxy-5-polyprenylbenzoate. 3,4-Dihydroxy-5-polyprenylbenzoate + S-Adenosyl-L-methionine <=> 3-Methoxy-4-hydroxy-5-polyprenylbenzoate + S-Adenosyl-L-homocysteine (R08771, EC 2.1.1.114). Catalysed by polyprenyldihydroxybenzoate methyltransferase / 3-demethylubiquinol 3-O-methyltransferase: coq3 (107552820).
Step 4: 3-Methoxy-4-hydroxy-5-polyprenylbenzoate <=> 2-Polyprenyl-6-methoxyphenol. 3-Methoxy-4-hydroxy-5-polyprenylbenzoate <=> 2-Polyprenyl-6-methoxyphenol + CO2 (R08772, EC 4.1.1.130). Catalysed by 4-hydroxy-3-methoxy-5-polyprenylbenzoate decarboxylase: coq4 (107596026).
Step 5: 2-Polyprenyl-6-methoxyphenol <=> 2-Methoxy-6-all-trans-polyprenyl-1,4-benzoquinol. 2-Polyprenyl-6-methoxyphenol + 2 Reduced [2Fe-2S] ferredoxin + Oxygen + 2 H+ <=> 2-Methoxy-6-all-trans-polyprenyl-1,4-benzoquinol + 2 Oxidized [2Fe-2S] ferredoxin + H2O (R13426, EC 1.14.15.46). Catalysed by 4-hydroxy-3-polyprenylbenzoate 5-hydroxylase / 2-methoxy-6-polyprenylphenol 4-hydroxylase: 107559892.
Step 6: 2-Methoxy-6-all-trans-polyprenyl-1,4-benzoquinol <=> 5-Methoxy-2-methyl-3-(all-trans-polyprenyl)benzene-1,4-diol. S-Adenosyl-L-methionine + 2-Methoxy-6-all-trans-polyprenyl-1,4-benzoquinol <=> S-Adenosyl-L-homocysteine + 5-Methoxy-2-methyl-3-(all-trans-polyprenyl)benzene-1,4-diol (R09737, EC 2.1.1.201). Catalysed by 2-methoxy-6-polyprenyl-1,4-benzoquinol methylase: 107561265.
Step 7: 5-Methoxy-2-methyl-3-(all-trans-polyprenyl)benzene-1,4-diol => 2-Polyprenyl-3-methyl-6-methoxy-1,4-benzoquinone. Reaction R13456. No gene is listed for this step.
Step 8: 2-Polyprenyl-3-methyl-6-methoxy-1,4-benzoquinone <=> 2-Polyprenyl-3-methyl-5-hydroxy-6-methoxy-1,4-benzoquinone. Reaction R13408. No gene is listed for this step.
Step 9: 2-Polyprenyl-3-methyl-5-hydroxy-6-methoxy-1,4-benzoquinone <=> Ubiquinone. 2-Polyprenyl-3-methyl-5-hydroxy-6-methoxy-1,4-benzoquinone + S-Adenosyl-L-methionine <=> Ubiquinone + S-Adenosyl-L-homocysteine (R08781, EC 2.1.1.64). Catalysed by polyprenyldihydroxybenzoate methyltransferase / 3-demethylubiquinol 3-O-methyltransferase: coq3.

## Pyrimidine degradation, uracil => beta-alanine, thymine => 3-aminoisobutanoate (module M00046, complete in this genome)
Step 1: Uracil <=> 5,6-Dihydrouracil. 5,6-Dihydrouracil + NADP+ <=> Uracil + NADPH + H+ (R00978, EC 1.3.1.2). Catalysed by dihydropyrimidine dehydrogenase (NADP+): 107570487, 107589900, 107590279, dpydb (107594652).
Step 2: 5,6-Dihydrouracil <=> 3-Ureidopropionate. 5,6-Dihydrouracil + H2O <=> 3-Ureidopropionate (R02269, EC 3.5.2.2). Catalysed by dihydropyrimidinase: dpys (107556952).
Step 3: 3-Ureidopropionate <=> beta-Alanine. 3-Ureidopropionate + H2O <=> beta-Alanine + CO2 + Ammonia (R00905, EC 3.5.1.6). Catalysed by beta-ureidopropionase: upb1 (107577092), 107602847.
Step 4: New starting compound: Thymine <=> (R)-5,6-Dihydrothymine. (R)-5,6-Dihydrothymine + NADP+ <=> Thymine + NADPH + H+ (R01415, EC 1.3.1.2). Catalysed by dihydropyrimidine dehydrogenase (NADP+): 107570487, 107589900, 107590279, dpydb.
Step 5: (R)-5,6-Dihydrothymine <=> (R)-3-Ureidoisobutyrate. (R)-5,6-Dihydrothymine + H2O <=> (R)-3-Ureidoisobutyrate (R03055, EC 3.5.2.2). Catalysed by dihydropyrimidinase: dpys.
Step 6: (R)-3-Ureidoisobutyrate <=> (R)-3-Amino-2-methylpropanoate. (R)-3-Ureidoisobutyrate + H2O <=> (R)-3-Amino-2-methylpropanoate + CO2 + Ammonia (R04666, EC 3.5.1.6). Catalysed by beta-ureidopropionase: upb1, 107602847.

## Tyrosine degradation, tyrosine => homogentisate (module M00044, complete in this genome)
Step 1: L-Tyrosine <=> 3-(4-Hydroxyphenyl)pyruvate. L-Tyrosine + 2-Oxoglutarate <=> 3-(4-Hydroxyphenyl)pyruvate + L-Glutamate (R00734, EC 2.6.1.1, 2.6.1.5). Catalysed by tyrosine aminotransferase: 107559814, tat; aspartate aminotransferase, cytoplasmic: got1l1 (107569578), 107586067, 107601049; aspartate aminotransferase, mitochondrial: 107557508, 107583854, 107596461, got2a (107596935). Alternatively: L-Tyrosine + H2O + Oxygen <=> 3-(4-Hydroxyphenyl)pyruvate + Ammonia + Hydrogen peroxide (R00729, EC 1.4.3.2). Catalysed by L-amino-acid oxidase: 107586302, 107601700.
Step 2: 3-(4-Hydroxyphenyl)pyruvate <=> Homogentisate. 3-(4-Hydroxyphenyl)pyruvate + Oxygen <=> Homogentisate + CO2 (R02521, EC 1.13.11.27). Catalysed by 4-hydroxyphenylpyruvate dioxygenase: 107550569, hpda (107563419).
Step 3: Homogentisate <=> 4-Maleylacetoacetate. Homogentisate + Oxygen <=> 4-Maleylacetoacetate (R02519, EC 1.13.11.5). Catalysed by homogentisate 1,2-dioxygenase: 107586772, hgd (107590201).
Step 4: 4-Maleylacetoacetate <=> 4-Fumarylacetoacetate (R03181, EC 5.2.1.2). Catalysed by maleylacetoacetate isomerase: gstz1 (107559894).
Step 5: 4-Fumarylacetoacetate <=> Acetoacetate + Fumarate. Acetoacetate + Fumarate <=> 4-Fumarylacetoacetate + H2O (R01364, EC 3.7.1.2). Catalysed by fumarylacetoacetase: fah (107591302).

## Tetrahydrobiopterin biosynthesis, GTP => BH4 (module M00842, complete in this genome)
Step 1: GTP <=> Formamidopyrimidine nucleoside triphosphate. GTP + H2O <=> Formamidopyrimidine nucleoside triphosphate (R00428, EC 3.5.4.16). Catalysed by GTP cyclohydrolase IA: gch2 (107550032), 107564951, 107582820, 107583460.
Step 2: Formamidopyrimidine nucleoside triphosphate <=> 2,5-Diaminopyrimidine nucleoside triphosphate. Formamidopyrimidine nucleoside triphosphate + H2O <=> 2,5-Diaminopyrimidine nucleoside triphosphate + Formate (R05046, EC 3.5.4.16). Catalysed by GTP cyclohydrolase IA: gch2, 107564951, 107582820, 107583460.
Step 3: 2,5-Diaminopyrimidine nucleoside triphosphate <=> 2,5-Diamino-6-(5'-triphosphoryl-3',4'-trihydroxy-2'-oxopentyl)-amino-4-oxopyrimidine (R05048, EC 3.5.4.16). Catalysed by GTP cyclohydrolase IA: gch2, 107564951, 107582820, 107583460.
Step 4: 2,5-Diamino-6-(5'-triphosphoryl-3',4'-trihydroxy-2'-oxopentyl)-amino-4-oxopyrimidine <=> 7,8-Dihydroneopterin 3'-triphosphate. 7,8-Dihydroneopterin 3'-triphosphate + H2O <=> 2,5-Diamino-6-(5'-triphosphoryl-3',4'-trihydroxy-2'-oxopentyl)-amino-4-oxopyrimidine (R04639, EC 3.5.4.16). Catalysed by GTP cyclohydrolase IA: gch2, 107564951, 107582820, 107583460.
Step 5: 7,8-Dihydroneopterin 3'-triphosphate <=> 6-Pyruvoyltetrahydropterin. 7,8-Dihydroneopterin 3'-triphosphate <=> 6-Pyruvoyltetrahydropterin + Triphosphate (R04286, EC 4.2.3.12). Catalysed by 6-pyruvoyltetrahydropterin/6-carboxytetrahydropterin synthase: pts (107556457).
Step 6: 6-Pyruvoyltetrahydropterin <=> Tetrahydrobiopterin. Tetrahydrobiopterin + 2 NADP+ <=> 6-Pyruvoyltetrahydropterin + 2 NADPH + 2 H+ (R08208, EC 1.1.1.153). Catalysed by sepiapterin reductase: 107568099, sprb (107569671), spra (107597947).
